One subsystem of AGORA2 Escherichia coli KTE76, a genome-scale metabolic model of Escherichia coli KTE76, version 2.01: 3 reactions and 2 genes.

1. 6, 7-Dihydropteridine Reductase, EC 1.5.1.34
   6,7-dihydrobiopterin + H+ + NADH → NAD+ + 5,6,7,8-tetrahydrobiopterin  (cytosol)
   Genes: A1UO_RS21950

2. GTP Cyclohydrolase I, EC 3.5.4.16
   GTP + H2O → 7,8-dihydroneopterin 3-triphosphate(4-) + Formate + H+  (cytosol)
   Genes: 1182683.3.2358_1.peg

3. NADPH:6, 7-Dihydropteridine Oxidoreductase Ec:1.5.1.34
   6,7-dihydrobiopterin + H+ + NADPH → NADP+ + 5,6,7,8-tetrahydrobiopterin  (cytosol)
   Genes: A1UO_RS21950

Genes: A1UO_RS21950, 1182683.3.2358_1.peg

Subsystem: Tetrahydrobiopterin metabolism